SRR9222096.asm1 (Gibbons-Lab/2021_microbiome_course_data): Terpenoid backbone biosynthesis
Organism: an organism or community that the file does not name
3 reactions and 3 genes.
The model file names no subsystems; reactions are grouped by the subsystem or pathway that their identifiers have in BiGG, VMH, KEGG or MetaCyc, so a group may be only a fragment of its pathway.

reaction | equation | compartment | EC | gene rule | PMID
Geranylgeranyltranstransferase | Geranylgeranyl diphosphate + Isopentenyl diphosphate → All trans Pentaprenyl diphosphate + Diphosphate | cytosol | 2.5.1.81 | k141_484_102 or k141_73_93 | -
Trans pentaprenyltranstransferase | Isopentenyl diphosphate + All trans Pentaprenyl diphosphate → All trans Hexaprenyl diphosphate + Diphosphate | cytosol | 2.5.1.- | k141_484_102 | -
2C-methyl-D-erythritol 2,4 cyclodiphosphate dehydratase | 2-C-methyl-D-erythritol 2,4-cyclodiphosphate + NADPH → 1-hydroxy-2-methyl-2-(E)-butenyl 4-diphosphate + H2O + NADP+ | cytosol | - | k141_50_92 | -